One subsystem of GCA_002222615.2 (dienerlab/2026_strain_course), a genome-scale metabolic model of an organism or community that the file does not name: 33 reactions and 3 genes.

1. Butanoate:CoA ligase (AMP-forming), EC 6.2.1.2, 6.2.1.3
   ATP + CoA + Butyrate => H+ + AMP + PPi + Butyryl-CoA  (cytosol)
   Genes: CP022412_2_1114 or CP022412_2_421 or CP022412_2_980
   KEGG R01176; MetaNetX MNXR106852

2. Palmitate:CoA ligase (AMP-forming), EC 6.2.1.2, 6.2.1.3
   ATP + CoA + Palmitate => H+ + AMP + PPi + Palmitoyl-CoA  (cytosol)
   Genes: CP022412_2_1114 or CP022412_2_421 or CP022412_2_980
   KEGG R01280; MetaNetX MNXR99153

3. FACOAL140(ISO), EC 6.2.1.2, 6.2.1.3
   ATP + CoA + fa1 => AMP + PPi + fa1coa  (cytosol)
   Genes: CP022412_2_1114 or CP022412_2_421 or CP022412_2_980

4. FACOAL150(anteiso), EC 6.2.1.2, 6.2.1.3
   ATP + CoA + fa4 => AMP + PPi + fa4coa  (cytosol)
   Genes: CP022412_2_1114 or CP022412_2_421 or CP022412_2_980

5. FACOAL150(ISO), EC 6.2.1.2, 6.2.1.3
   ATP + CoA + fa3 => AMP + PPi + fa3coa  (cytosol)
   Genes: CP022412_2_1114 or CP022412_2_421 or CP022412_2_980

6. FACOAL160(ISO), EC 6.2.1.2, 6.2.1.3
   ATP + CoA + fa6 => AMP + PPi + fa6coa  (cytosol)
   Genes: CP022412_2_1114 or CP022412_2_421 or CP022412_2_980

7. FACOAL170(anteiso), EC 6.2.1.2, 6.2.1.3
   ATP + CoA + fa12 => AMP + PPi + fa12coa  (cytosol)
   Genes: CP022412_2_1114 or CP022412_2_421 or CP022412_2_980

8. FACOAL170(ISO), EC 6.2.1.2, 6.2.1.3
   ATP + CoA + fa11 => AMP + PPi + fa11coa  (cytosol)
   Genes: CP022412_2_1114 or CP022412_2_421 or CP022412_2_980

9. acyl-coenzyme A ligase, EC 6.2.1.2, 6.2.1.3
   ATP + CoA + Myristic acid => H+ + AMP + PPi + Myristoyl-CoA  (cytosol)
   Genes: CP022412_2_1114 or CP022412_2_421 or CP022412_2_980

10. fatty-acid-CoA ligase (decanoate transport via vectoral Co-A coupling), EC 6.2.1.2, 6.2.1.3
   ATP [cytosol] + CoA [cytosol] + H+ [extracellular space] + Decanoate [extracellular space] => 2 H+ [cytosol] + AMP [cytosol] + PPi [cytosol] + Decanoyl-CoA [cytosol]
   Genes: CP022412_2_1114 or CP022412_2_421 or CP022412_2_980

11. fatty-acid-CoA ligase (dodecanoate transport via vectoral Co-A coupling), EC 6.2.1.2, 6.2.1.3
   ATP [cytosol] + CoA [cytosol] + H+ [extracellular space] + ddca [extracellular space] => 2 H+ [cytosol] + AMP [cytosol] + PPi [cytosol] + Lauroyl-CoA [cytosol]
   Genes: CP022412_2_1114 or CP022412_2_421 or CP022412_2_980

12. fatty-acid-CoA ligase (tetradecanoate transport via vectoral Co-A coupling), EC 6.2.1.2, 6.2.1.3
   ATP [cytosol] + CoA [cytosol] + H+ [extracellular space] + Myristic acid [extracellular space] => 2 H+ [cytosol] + AMP [cytosol] + PPi [cytosol] + Myristoyl-CoA [cytosol]
   Genes: CP022412_2_1114 or CP022412_2_421 or CP022412_2_980

13. fatty-acid-CoA ligase (tetradecenoate transport via vectoral Co-A coupling), EC 6.2.1.2, 6.2.1.3
   ATP [cytosol] + CoA [cytosol] + H+ [extracellular space] + tetradecenoate [extracellular space] => H+ [cytosol] + AMP [cytosol] + PPi [cytosol] + Tetradecenoyl-CoA [cytosol]
   Genes: CP022412_2_1114 or CP022412_2_421 or CP022412_2_980

14. fatty-acid-CoA ligase (hexadecanoate transport via vectoral Co-A coupling), EC 6.2.1.2, 6.2.1.3
   ATP [cytosol] + CoA [cytosol] + H+ [extracellular space] + Palmitate [extracellular space] => 2 H+ [cytosol] + AMP [cytosol] + PPi [cytosol] + Palmitoyl-CoA [cytosol]
   Genes: CP022412_2_1114 or CP022412_2_421 or CP022412_2_980

15. fatty-acid-CoA ligase (hexadecenoate transport via vectoral Co-A coupling), EC 6.2.1.2, 6.2.1.3
   ATP [cytosol] + CoA [cytosol] + H+ [extracellular space] + hexadecenoate [extracellular space] => H+ [cytosol] + AMP [cytosol] + PPi [cytosol] + Hexadecenoyl-CoA [cytosol]
   Genes: CP022412_2_1114 or CP022412_2_421 or CP022412_2_980

16. fatty-acid-CoA ligase (octadecanoate transport via vectoral Co-A coupling), EC 6.2.1.2, 6.2.1.3
   ATP [cytosol] + CoA [cytosol] + H+ [extracellular space] + ocdca [extracellular space] => 2 H+ [cytosol] + AMP [cytosol] + PPi [cytosol] + strcoa [cytosol]
   Genes: CP022412_2_1114 or CP022412_2_421 or CP022412_2_980

17. fatty-acid-CoA ligase (octadecenoate transport via vectoral Co-A coupling), EC 6.2.1.2, 6.2.1.3
   ATP [cytosol] + CoA [cytosol] + H+ [extracellular space] + octadecenoate [extracellular space] => H+ [cytosol] + AMP [cytosol] + PPi [cytosol] + Octadecenoyl-CoA [cytosol]
   Genes: CP022412_2_1114 or CP022412_2_421 or CP022412_2_980

18. fatty-acid-CoA ligase (hexanoate transport via vectoral Co-A coupling), EC 6.2.1.2, 6.2.1.3
   ATP [cytosol] + CoA [cytosol] + H+ [extracellular space] + Hexanoate [extracellular space] => 2 H+ [cytosol] + AMP [cytosol] + PPi [cytosol] + Hexanoyl-CoA [cytosol]
   Genes: CP022412_2_1114 or CP022412_2_421 or CP022412_2_980

19. fatty-acid-CoA ligase (octanoate transport via vectoral Co-A coupling), EC 6.2.1.2, 6.2.1.3
   ATP [cytosol] + CoA [cytosol] + H+ [extracellular space] + octanoate [extracellular space] => 2 H+ [cytosol] + AMP [cytosol] + PPi [cytosol] + Octanoyl-CoA [cytosol]
   Genes: CP022412_2_1114 or CP022412_2_421 or CP022412_2_980

20. octanoyl-CoA ligase, EC 6.2.1.2, 6.2.1.3
   ATP + CoA + octanoate => H+ + AMP + PPi + Octanoyl-CoA  (cytosol)
   Genes: CP022412_2_1114 or CP022412_2_421 or CP022412_2_980
   MetaNetX MNXR99205

21. fatty-acid--CoA ligase (octadecynoate), EC 6.2.1.2, 6.2.1.3
   ATP + CoA + octadecynoate => AMP + PPi + Octadecynoyl-CoA  (cytosol)
   Genes: CP022412_2_1114 or CP022412_2_421 or CP022412_2_980

22. acyl-coenzyme A ligase, EC 6.2.1.2, 6.2.1.3
   ATP + CoA + ocdca => H+ + AMP + PPi + strcoa  (cytosol)
   Genes: CP022412_2_1114 or CP022412_2_421 or CP022412_2_980
   MetaNetX MNXR99164

23. acyl-coenzyme A ligase, EC 6.2.1.2, 6.2.1.3
   ATP + CoA + ddca => H+ + AMP + PPi + Lauroyl-CoA  (cytosol)
   Genes: CP022412_2_1114 or CP022412_2_421 or CP022412_2_980
   MetaNetX MNXR120051

24. fatty-acid--CoA ligase (decanoate), peroxisomal, EC 6.2.1.2, 6.2.1.3
   ATP + CoA + Decanoate => H+ + AMP + PPi + Decanoyl-CoA  (cytosol)
   Genes: CP022412_2_1114 or CP022412_2_421 or CP022412_2_980
   MetaNetX MNXR118203

25. fatty-acid--CoA ligase (Iso-C16:1), EC 6.2.1.2, 6.2.1.3
   ATP + CoA + Fatty acid (Iso-C16:1) <=> H+ + AMP + PPi + Iso-C16:1 CoA  (cytosol)
   Genes: CP022412_2_1114 or CP022412_2_421 or CP022412_2_980

26. fatty-acid--CoA ligase (anteiso-C17:1), EC 6.2.1.2, 6.2.1.3
   ATP + CoA + Fatty acid (Anteiso-C17:1) <=> H+ + AMP + PPi + Anteiso-C17:1 CoA  (cytosol)
   Genes: CP022412_2_1114 or CP022412_2_421 or CP022412_2_980

27. fatty-acid--CoA ligase (Iso-C17:1), EC 6.2.1.2, 6.2.1.3
   ATP + CoA + Fatty acid (Iso-C17:1) <=> H+ + AMP + PPi + Iso-C17:1 CoA  (cytosol)
   Genes: CP022412_2_1114 or CP022412_2_421 or CP022412_2_980

28. fatty-acid--CoA ligase (Iso-C14:0), EC 6.2.1.2, 6.2.1.3
   ATP + CoA + fa1 => AMP + PPi + Iso-C14:0 CoA  (cytosol)
   Genes: CP022412_2_1114 or CP022412_2_421 or CP022412_2_980

29. fatty-acid--CoA ligase (anteiso-C15:0), EC 6.2.1.2, 6.2.1.3
   ATP + CoA + fa4 => AMP + PPi + Anteiso-C15:0 CoA  (cytosol)
   Genes: CP022412_2_1114 or CP022412_2_421 or CP022412_2_980

30. fatty-acid--CoA ligase (Iso-C15:0), EC 6.2.1.2, 6.2.1.3
   ATP + CoA + fa3 => AMP + PPi + Iso-C15:0 CoA  (cytosol)
   Genes: CP022412_2_1114 or CP022412_2_421 or CP022412_2_980

31. fatty-acid--CoA ligase (Iso-C16:0), EC 6.2.1.2, 6.2.1.3
   ATP + CoA + fa6 => AMP + PPi + Iso-C16:0 CoA  (cytosol)
   Genes: CP022412_2_1114 or CP022412_2_421 or CP022412_2_980

32. fatty-acid--CoA ligase (Iso-C17:0), EC 6.2.1.2, 6.2.1.3
   ATP + CoA + fa11 => AMP + PPi + Iso-C17:0 CoA  (cytosol)
   Genes: CP022412_2_1114 or CP022412_2_421 or CP022412_2_980

33. acyl coa transferase (c18:1(c9)), EC 6.2.1.2, 6.2.1.3
   ATP + CoA + Oleate => H+ + AMP + PPi + cis-octadec-9-enoyl-coa  (cytosol)
   Genes: CP022412_2_1114 or CP022412_2_421 or CP022412_2_980
   MetaNetX MNXR122919

Genes: CP022412_2_1114, CP022412_2_421, CP022412_2_980

Subsystem: wax esters biosynthesis II